# Cardiolipin Biosynthesis CL(a-13:0/a-15:0/a-15:0/i-12:0)[rac] (SMP0411889)

Organism: Mus musculus
Category: Metabolite Pathway / Metabolic

## Summary
Cardiolipin (CL) is an important component of the inner mitochondrial membrane where it constitutes about 20% of the total lipid composition. It is essential for the optimal function of numerous enzymes that are involved in mitochondrial energy metabolism (Wikipedia). Cardiolipin biosynthesis occurs mainly in the mitochondria, but there also exists an alternative synthesis route for CDP-diacylglycerol that takes place in the endoplasmic reticulum. This second route may supplement this pathway. All membrane-localized enzymes are coloured dark green in the image. First, dihydroxyacetone phosphate (or glycerone phosphate) from glycolysis is used by the cytosolic enzyme glycerol-3-phosphate dehydrogenase [NAD(+)] to synthesize sn-glycerol 3-phosphate. Second, the mitochondrial outer membrane enzyme glycerol-3-phosphate acyltransferase esterifies an acyl-group to the sn-1 position of sn-glycerol 3-phosphate to form 1-acyl-sn-glycerol 3-phosphate (lysophosphatidic acid or LPA). Third, the enzyme 1-acyl-sn-glycerol-3-phosphate acyltransferase converts LPA into phosphatidic acid (PA or 1,2-diacyl-sn-glycerol 3-phosphate) by esterifying an acyl-group to the sn-2 position of the glycerol backbone. PA is then transferred to the inner mitochondrial membrane to continue cardiolipin synthesis. Fourth, magnesium-dependent phosphatidate cytidylyltransferase catalyzes the conversion of PA into CDP-diacylglycerol. Fifth, CDP-diacylglycerol--glycerol-3-phosphate 3-phosphatidyltransferase synthesizes phosphatidylglycerophosphate (PGP). Sixth, phosphatidylglycerophosphatase and protein-tyrosine phosphatase dephosphorylates PGP to form phosphatidylglycerol (PG). Last, cardiolipin synthase catalyzes the synthesis of cardiolipin by transferring a phosphatidyl group from a second CDP-diacylglycerol to PG. It requires a divalent metal cation cofactor.

## Reactions among these elements
1. Dihydroxyacetone phosphate + NADH => Glycerol 3-phosphate + NAD; catalyst: Glycerol-3-phosphate dehydrogenase [NAD(+)], cytoplasmic (Gpd1)
2. Anteisotridecanoyl-CoA + Glycerol 3-phosphate => Coenzyme A + LysoPA(a-13:0/0:0); catalyst: Glycerol-3-phosphate acyltransferase
3. LysoPA(a-13:0/0:0) + Anteisopentadecanoyl-CoA => PA(a-13:0/a-15:0) + Coenzyme A; catalyst: 1-Acyl-sn-glycerol-3-phosphate acyltransferase epsilon
4. Cytidine triphosphate + PA(a-13:0/a-15:0) => Pyrophosphate + CDP-DG(a-13:0/a-15:0); catalyst: Phosphatidate cytidylyltransferase 2
5. CDP-DG(a-13:0/a-15:0) + Glycerol 3-phosphate => PGP(a-13:0/a-15:0) + Cytidine monophosphate; catalyst: CDP-diacylglycerol--glycerol-3-phosphate 3-phosphatidyltransferase, mitochondrial

## Proteins
Glycerol-3-phosphate dehydrogenase [NAD(+)], cytoplasmic (Gpd1, P13707); Glycerol-3-phosphate dehydrogenase [NAD(+)], cytoplasmic (Gpd1, Q5DTS5); 1-Acyl-sn-glycerol-3-phosphate acyltransferase epsilon (Agpat5, Q9D1E8); 1-acyl-sn-glycerol-3-phosphate acyltransferase epsilon (Agpat5, Q8CGN6); Phosphatidate cytidylyltransferase 2 (Cds2, Q99L43); Phosphatidate cytidylyltransferase 2 (Cds2, Q6NSU1); CDP-diacylglycerol--glycerol-3-phosphate 3-phosphatidyltransferase, mitochondrial (Pgs1, Q8BHF7); CDP-diacylglycerol--glycerol-3-phosphate 3-phosphatidyltransferase, mitochondrial (Pgs1, Q8R4R7); Phosphatidylglycerophosphatase and protein-tyrosine phosphatase 1 (Ptpmt1, Q66GT5); Phosphatidylglycerophosphatase and protein-tyrosine phosphatase 1 (Ptpmt1, Q9D622); Glycerol-3-phosphate acyltransferase; Cardiolipin synthase

## Genes in the diagram
Gpam, Crls1

## Metabolites
Anteisopentadecanoyl-CoA; Anteisotridecanoyl-CoA; CDP-DG(a-13:0/a-15:0); CDP-DG(a-15:0/i-12:0); Coenzyme A; Cytidine monophosphate; Cytidine triphosphate; Dihydroxyacetone phosphate; Glycerol 3-phosphate; Hydrogen Ion; LysoPA(a-13:0/0:0); NAD; NADH; PA(a-13:0/a-15:0); PG(16:0/16:0); PGP(a-13:0/a-15:0); Phosphate; Pyrophosphate; Water

## References
PMID 3027100, PMID 3755721, PMID 3015943, PMID 1721057, PMID 16682971, PMID 16141072